Path2Models BMID000000141992: Taurine and hypotaurine metabolism
Organism: Mycoplasma hyorhinis GDL-1
2 reactions and 4 genes.
The model assigns no subsystems; reactions are grouped by the KEGG pathway of their KEGG reaction, so a group may be only a fragment of its pathway. Arrows are two-way because the pipeline did not curate directions.

1. acetyl-CoA:phosphate acetyltransferase, EC 2.3.1.8
   CoA + acetyl phosphate(2-) ⇌ acetyl-CoA(4-) + phosphate  (intracellular)
   Genes: MYM_0281 or MetaCyc_GJVH_281_MONOMER

2. ATP:acetate phosphotransferase, EC 2.7.2.1, 2.7.2.15
   acetyl phosphate(2-) + ADP ⇌ acetate + ATP  (intracellular)
   Genes: MYM_0280 or MetaCyc_GJVH_280_MONOMER

Genes: MYM_0281, MetaCyc_GJVH_281_MONOMER, MYM_0280, MetaCyc_GJVH_280_MONOMER